645462.3.PATRIC.KEGGprot.bhi (csbl/cdifficile_diet_interactions): Benzoate degradation
Organism: an organism or community that the file does not name
4 reactions and 8 genes.
The model file names no subsystems; reactions are grouped by the subsystem or pathway that their identifiers have in BiGG, VMH, KEGG or MetaCyc, so a group may be only a fragment of its pathway.
Identifiers like rsc:RCFBP_11121 are KEGG genes, often of other species, which seem to stand in for this genome's matching genes.

- 4-Carboxymuconolactone + H+ -> 3-oxoadipate-enol-lactone + CO2 in the cytosol. 4-Carboxymuconolactone carboxy-lyase (EC 4.1.1.44), encoded by rsc:RCFBP_11121 or mhu:Mhun_2735.
- 3-oxoadipate-enol-lactone + H2O <-> 3-Oxoadipate + H+ in the cytosol. 4-Carboxymethylbut-3-en-4-olide enol-lactonohydrolase (EC 3.1.1.24), encoded by bcl:ABC1120 or prt:AUC31_05655 or mett:CIT01_04380 or play:DNR44_016215.
- cis,cis-Muconate + H+ <-> (+)-Muconolactone in the cytosol. 2,5-Dihydro-5-oxofuran-2-acetate lyase (decyclizing) (EC 5.5.1.1), encoded by pdx:Psed_0821.
- 2-Hydroxymuconic semialdehyde + H2O -> Formate + H+ + Oxopent-4-enoate in the cytosol. 2-Hydroxymuconate-Semialdehyde Formylhydrolase (EC 3.7.1.9), encoded by pnp:IJ22_48610.

Genes: rsc:RCFBP_11121, mhu:Mhun_2735, bcl:ABC1120, prt:AUC31_05655, mett:CIT01_04380, play:DNR44_016215, pdx:Psed_0821, pnp:IJ22_48610